Reactions with no subsystem in an organism or community that the file does not name (part 16 of 16)
Subsystem of gmx (ericamanga/SoybeanSeedModel), a genome-scale metabolic model of an organism or community that the file does not name. It holds 2668 reactions and 6126 genes.

2530. BENZALDEHYDE-DEHYDROGENASE-NADP+-RXN (BENZALDEHYDE_DEHYDROGENASE_NADP_RXN_c)
   NADP+ + H2O + benzaldehyde => 2 H+ + NADPH + benzoate  (cytosol)

2531. RXN-8088 (RXN_8088_c)
   oxygen + H2O + benzaldehyde => H+ + hydrogen peroxide + benzoate  (cytosol)
   Genes: GLYMA.02G272200 or GLYMA.14G045100 or GLYMA.02G272400

2532. dAMP_biomass
   diphosphate => dATP + DNA-processing-cost_c  (cytosol) Closed in the default model.

2533. dCMP_biomass
   diphosphate => dCTP + DNA-processing-cost_c  (cytosol) Closed in the default model.

2534. dGMP_biomass
   diphosphate => dGTP + DNA-processing-cost_c  (cytosol) Closed in the default model.

2535. dTMP_biomass
   diphosphate => DNA-processing-cost_c + TTP  (cytosol) Closed in the default model.

2536. RXN1G_363_c
   a (R)-3-hydroxybehenoyl-[acp] => H2O + a trans-docos-2-enoyl-[acp]  (cytosol)

2537. ADENOSINETRIPHOSPHATASE_RXN_c
   H2O + ATP => H+ + phosphate + ADP  (cytosol)
   Genes: GLYMA.02G107700 or GLYMA.01G154700 or GLYMA.01G047100 or GLYMA.11G089700 or GLYMA.10G229400 or GLYMA.05G212900 or GLYMA.02G155000 or GLYMA.15G112100 or GLYMA.05G047400 or GLYMA.04G232100 or GLYMA.01G223100 or GLYMA.11G101600 or GLYMA.17G129200 or GLYMA.09G127000 or GLYMA.10G019400 or GLYMA.08G019400 or GLYMA.11G020300 or GLYMA.02G155100 or GLYMA.04G194900 or GLYMA.12G027500 or GLYMA.10G019300 or GLYMA.06G171000 or GLYMA.20G163900 or GLYMA.16G173700 or GLYMA.06G132800 or GLYMA.14G117800 or GLYMA.16G174900 or GLYMA.15G170600 or GLYMA.17G107700 or GLYMA.04G218900 or GLYMA.09G064300 or GLYMA.06G146900 or GLYMA.18G285400 or GLYMA.20G066600 or GLYMA.02G096100 or GLYMA.14G003100 or GLYMA.19G101400 or GLYMA.13G158600 or GLYMA.15G184500 or GLYMA.17G112700 or GLYMA.07G161200 or GLYMA.12G177500 or GLYMA.13G323200 or GLYMA.11G194700 or GLYMA.12G137400 or GLYMA.13G002500 or GLYMA.12G123200 or GLYMA.12G079400 or GLYMA.14G113000 or GLYMA.13G163200 or GLYMA.01G158800 or GLYMA.08G087300 or GLYMA.09G052000 or GLYMA.05G132900 or GLYMA.15G158300 or GLYMA.05G117300 or GLYMA.05G117400 or GLYMA.15G053500 or GLYMA.08G013600 or GLYMA.08G179000 or GLYMA.08G072400 or GLYMA.19G140000 or GLYMA.20G163500 or GLYMA.10G229800 or GLYMA.07G231400 or GLYMA.20G040400 or GLYMA.04G211800 or GLYMA.09G055600 or GLYMA.17G060400 or GLYMA.13G099600

2538. ESTRADIOL_17_BETA_DEHYDROGENASE_RXN_NADP_c
   NADP+ + 17beta;-estradiol => H+ + NADPH + estrone  (cytosol)
   Genes: GLYMA.05G203300 or GLYMA.05G203400 or GLYMA.01G227900 or GLYMA.08G010800 or GLYMA.11G057800 or GLYMA.06G216900 or GLYMA.09G056500 or GLYMA.05G203200 or GLYMA.12G163000 or GLYMA.11G015100

2539. 1_1_1_51_RXN_NADP_c
   NADP+ + testosterone => H+ + NADPH + androst-4-ene-3,17-dione  (cytosol)
   Genes: GLYMA.03G222600 or GLYMA.19G219800 or GLYMA.03G222700

2540. TRANS-RXN0-200_EXP_1
   => H+ + Zn2+  (cytosol)

2541. RXN0_1132_p
   NAD+ + Enzyme-N6-dihydrolipoyl-L-lysine_p => H+ + NADH + Enzyme-N6-lipoyl-L-lysine_p  (plastid)

2542. 1.1.1.255-RXN (1_1_1_255_RXN_c)
   NAD + D-mannitol => H+ + NADH + aldehydo-D-mannose  (cytosol)

2543. RXN-14500 (RXN_14500_c)
   aldehydo-D-mannose <=> D-mannopyranose  (cytosol)

2544. MANNKIN-RXN (MANNKIN_RXN_c)
   ATP + D-mannopyranose => H+ + ADP + alpha;-D-mannose 6-phosphate  (cytosol)
   Genes: GLYMA.17G182400 or GLYMA.09G144600 or GLYMA.17G257800 or GLYMA.14G218800

2545. MANNOSE-6-PHOSPHATE-6-REDUCTASE-RXN (MANNOSE_6_PHOSPHATE_6_REDUCTASE_RXN_c)
   H+ + NADPH + alpha;-D-mannose 6-phosphate => NADP+ + D-mannitol 1-phosphate  (cytosol)
   Genes: GLYMA.12G036700

2546. MANNITOL-1-PHOSPHATASE-RXN (MANNITOL_1_PHOSPHATASE_RXN_c)
   H2O + D-mannitol 1-phosphate => D-mannitol + phosphate  (cytosol)

2547. PHOSMANMUT-RXN (PHOSMANMUT_RXN_c)
   alpha;-D-mannose 6-phosphate => alpha;-D-mannose 1-phosphate  (cytosol)
   Genes: GLYMA.20G018000 or GLYMA.10G210700 or GLYMA.20G179900 or GLYMA.09G262400 or GLYMA.18G229800

2548. RXN-14815 (RXN_14815_c)
   alpha;-D-mannose 6-phosphate <=> beta;-D-mannose 6-phosphate  (cytosol)
   Genes: GLYMA.01G173300 or GLYMA.19G252700 or GLYMA.01G223900 or GLYMA.19G003300 or GLYMA.07G003000 or GLYMA.08G223600 or GLYMA.19G057200 or GLYMA.15G163600 or GLYMA.03G255100 or GLYMA.09G057300 or GLYMA.17G061300 or GLYMA.13G098500 or GLYMA.11G069800 or GLYMA.11G019200 or GLYMA.18G157000

2549. RXN-14501 (RXN_14501_c)
   aldehydo-D-mannose => beta;-D-mannose  (cytosol)

2550. 1.14.99.33-RXN (1_14_99_33_RXN_NADP_c)
   H+ + NADPH + oxygen + Linoleate => NADP+ + 2 H2O + crepenynate  (cytosol)
   Genes: GLYMA.07G151300 or GLYMA.01G120400 or GLYMA.18G202600 or GLYMA.01G071800 or GLYMA.03G056700

2551. 1.14.99.33-RXN (1_14_99_33_RXN_NAD_c)
   H+ + NADH + oxygen + Linoleate => NAD + 2 H2O + crepenynate  (cytosol)
   Genes: GLYMA.07G151300 or GLYMA.01G120400 or GLYMA.18G202600 or GLYMA.01G071800 or GLYMA.03G056700

2552. 1.3.7.4-RXN (1_3_7_4_RXN_c)
   2 H+ + biliverdin-IX-alpha; + 2 a reduced ferredoxin => (3Z)-phytochromobilin + 2 an oxidized ferredoxin  (cytosol)
   Genes: GLYMA.14G136300 or GLYMA.02G304700 or GLYMA.14G009100

2553. RXN-13968 (RXN_13968_c)
   (3Z)-phytochromobilin <=> (3E)-phytochromobilin  (cytosol)

2554. 1.6.5.4-RXN (1_6_5_4_RXN_x)
   NADH + 2 monodehydroascorbate radical => H+ + NAD+ + 2 L-ascorbate  (peroxisome)
   Genes: GLYMA.06G264600 or GLYMA.09G249200 or GLYMA.13G286600 or GLYMA.06G039900 or GLYMA.13G251200 or GLYMA.19G184600 or GLYMA.14G222500 or GLYMA.10G114400 or GLYMA.16G042700 or GLYMA.04G038900 or GLYMA.06G195100 or GLYMA.04G167500 or GLYMA.06G266700 or GLYMA.18G243200 or GLYMA.10G224100 or GLYMA.09G273200 or GLYMA.12G215000 or GLYMA.12G136400 or GLYMA.19G109400 or GLYMA.11G073000 or GLYMA.18G255400 or GLYMA.01G170300 or GLYMA.01G041100 or GLYMA.09G240800 or GLYMA.17G254200 or GLYMA.01G041200 or GLYMA.03G001800 or GLYMA.10G067500 or GLYMA.18G127400 or GLYMA.04G028500 or GLYMA.02G023000 or GLYMA.06G028600 or GLYMA.11G209100 or GLYMA.01G040700 or GLYMA.09G240900 or GLYMA.15G063100 or GLYMA.18G255200 or GLYMA.16G220500 or GLYMA.09G241000 or GLYMA.05G211500 or GLYMA.18G215900 or GLYMA.08G295600 or GLYMA.08G017800 or GLYMA.02G023100 or GLYMA.19G061200 or GLYMA.14G070500 or GLYMA.16G073100 or GLYMA.02G023400 or GLYMA.18G255300

2555. Ascorbic acid peroxidase (L_ASCORBATE_PEROXIDASE_RXN_x)
   H+ + L-ascorbate + hydrogen peroxide => L-dehydro-ascorbate + 2 H2O  (peroxisome)
   Genes: GLYMA.U021900 or GLYMA.12G073100

2556. 1.8.5.1-RXN (1_8_5_1_RXN_x)
   L-dehydro-ascorbate + 2 glutathione => H+ + L-ascorbate + glutathione disulfide  (peroxisome)
   Genes: GLYMA.18G040100 or GLYMA.11G216400 or GLYMA.20G240300 or GLYMA.14G096700 or GLYMA.09G280900 or GLYMA.06G052600 or GLYMA.15G010700 or GLYMA.04G051900 or GLYMA.02G263800 or GLYMA.08G209900 or GLYMA.17G227700 or GLYMA.14G057300 or GLYMA.13G363100 or GLYMA.07G032600 or GLYMA.03G056300 or GLYMA.10G291100

2557. L-ascorbate peroxidase (RXN_3521_x)
   2 H+ + 2 L-ascorbate + hydrogen peroxide => 2 monodehydroascorbate radical + 2 H2O  (peroxisome)
   Genes: GLYMA.02G209000 or GLYMA.19G103900 or GLYMA.15G180400 or GLYMA.01G162400 or GLYMA.14G177200 or GLYMA.12G073100 or GLYMA.12G032300 or GLYMA.10G072600 or GLYMA.04G248300 or GLYMA.01G164600 or GLYMA.11G107200 or GLYMA.01G164700 or GLYMA.06G114400 or GLYMA.11G078400 or GLYMA.19G051400 or GLYMA.U021900 or GLYMA.11G080900 or GLYMA.06G068200

2558. monodehydroascorbate reductase (NADPH) (RXN_3522_x)
   2 monodehydroascorbate radical + NADPH => H+ + 2 L-ascorbate + NADP+  (peroxisome)
   Genes: GLYMA.10G067500 or GLYMA.11G209100

2559. L-ascorbate peroxidase (RXN_3523_x)
   2 monodehydroascorbate radical => H+ + L-ascorbate + L-dehydro-ascorbate  (peroxisome)

2560. GLUTATHIONE-REDUCT-NADPH-RXN (GLUTATHIONE_REDUCT_NADPH_RXN_x)
   H+ + glutathione disulfide + NADPH => 2 glutathione + NADP+  (peroxisome)
   Genes: GLYMA.07G250600 or GLYMA.05G163500 or GLYMA.16G155700 or GLYMA.10G032100 or GLYMA.02G142000 or GLYMA.02G074200 or GLYMA.02G141800

2561. 2.7.1.133-RXN (2_7_1_133_RXN_c)
   D-myo-inositol (1,3,4)-trisphosphate + ATP => H+ + ADP + D-myo-inositol (1,3,4,6)-tetrakisphosphate  (cytosol)
   Genes: GLYMA.09G206100 or GLYMA.10G255000 or GLYMA.17G089000 or GLYMA.06G089800 or GLYMA.20G136300 or GLYMA.18G038800 or GLYMA.16G092200 or GLYMA.04G088000 or GLYMA.11G218500

2562. 2.7.1.140-RXN (2_7_1_140_RXN_c)
   ATP + D-myo-inositol (1,3,4,6)-tetrakisphosphate => H+ + ADP + D-myo-inositol 1,3,4,5,6-pentakisphosphate  (cytosol)

2563. inositol tetraphosphate phosphomutase (RXN_10956_c)
   D-myo-inositol (1,3,4,6)-tetrakisphosphate => D-myo-inositol (1,3,4,5)-tetrakisphosphate  (cytosol)
   Genes: GLYMA.18G038800 or GLYMA.11G218500

2564. RXN-7184 (RXN_7184_c)
   ATP + D-myo-inositol (1,3,4,5)-tetrakisphosphate => H+ + ADP + D-myo-inositol 1,3,4,5,6-pentakisphosphate  (cytosol)

2565. RXN-8730 (RXN_8730_c)
   H2O + D-myo-inositol (1,3,4,5)-tetrakisphosphate => phosphate + D-myo-inositol (1,3,4)-trisphosphate  (cytosol)
   Genes: GLYMA.17G000600 or GLYMA.07G273800 or GLYMA.14G148400 or GLYMA.16G161500 or GLYMA.07G107000 or GLYMA.20G033400 or GLYMA.11G007800 or GLYMA.01G200500 or GLYMA.13G132700 or GLYMA.17G178700 or GLYMA.02G078700 or GLYMA.11G041600 or GLYMA.17G247600 or GLYMA.03G081200 or GLYMA.09G285200 or GLYMA.08G093200 or GLYMA.10G221000 or GLYMA.20G170500 or GLYMA.05G070400 or GLYMA.09G074600 or GLYMA.01G235300 or GLYMA.15G253900 or GLYMA.14G077900 or GLYMA.20G148600 or GLYMA.20G000800 or GLYMA.05G180400 or GLYMA.17G153000

2566. 2.7.1.139-RXN (2_7_1_139_RXN_c)
   D-myo-inositol (1,3,4)-trisphosphate + ATP => H+ + ADP + D-myo-inositol (1,3,4,5)-tetrakisphosphate  (cytosol)
   Genes: GLYMA.09G206100 or GLYMA.10G255000 or GLYMA.17G089000 or GLYMA.06G089800 or GLYMA.20G136300 or GLYMA.18G038800 or GLYMA.16G092200 or GLYMA.04G088000 or GLYMA.11G218500

2567. RXN-7185 (RXN_7185_c)
   ATP + D-myo-inositol (1,3,4,6)-tetrakisphosphate => H+ + ADP + 1D-myo-inositol (1,2,3,4,6)-pentakisphosphate  (cytosol)
   Genes: GLYMA.04G030000 or GLYMA.14G072200 or GLYMA.06G030100

2568. 6.3.2.7-RXN (6_3_2_7_RXN_c)
   L-lysine + ATP + UDP-N-acetylmuramoyl-L-alanyl--D-glutamate => H+ + phosphate + ADP + UDP-N-acetylmuramoyl-L-alanyl-gamma;-D-glutamyl-L-lysine  (cytosol)
   Genes: GLYMA.05G208600 or GLYMA.08G015200

2569. phosphogluconate dehydrogenase [NAD(P)+-dependent, decarboxylating] (6PGLUCONDEHYDROG_RXN_p)
   NADP + D-gluconate 6-phosphate => NADPH + CARBON-DIOXIDE_p + D-ribulose 5-phosphate  (plastid)

2570. 6PGLUCONOLACT-RXN (6PGLUCONOLACT_RXN_p)
   H2O + 6-phospho D-glucono-1,5-lactone => H+ + D-gluconate 6-phosphate  (plastid)
   Genes: GLYMA.06G133500 or GLYMA.02G120200 or GLYMA.14G162000 or GLYMA.14G161800 or GLYMA.01G062000 or GLYMA.04G231600

2571. ALPHA-AMYL-RXN (ALPHA_AMYL_RXN_p)
   H2O + 5 STARCH => Maltopentaose  (plastid)
   Genes: GLYMA.14G082700 or GLYMA.15G016000 or GLYMA.10G087400 or GLYMA.18G125300 or GLYMA.08G244900 or GLYMA.08G296800 or GLYMA.02G020500 or GLYMA.14G222600 or GLYMA.17G242400

2572. BILIRUBIN-OXIDASE-RXN (BILIRUBIN_OXIDASE_RXN_c)
   oxygen + 2 bilirubin => 2 H2O + 2 biliverdin-IX-alpha;  (cytosol)
   Genes: GLYMA.20G126500 or GLYMA.10G263800

2573. BILIVERDIN-REDUCTASE-RXN (BILIVERDIN_REDUCTASE_RXN_NADP_c)
   H+ + NADPH + biliverdin-IX-alpha; => NADP+ + bilirubin  (cytosol)

2574. BILIVERDIN-REDUCTASE-RXN (BILIVERDIN_REDUCTASE_RXN_NAD_c)
   H+ + NADH + biliverdin-IX-alpha; => NAD + bilirubin  (cytosol)

2575. FLAVONADPREDUCT_RXN_c
   H+ + NADP+ + 2 a reduced ferredoxin => NADPH + 2 an oxidized ferredoxin  (cytosol)
   Genes: GLYMA.11G077600 or GLYMA.16G127300 or GLYMA.02G047600

2576. GLU6PDEHYDROG-RXN (GLU6PDEHYDROG_RXN_p)
   NADP + beta;-D-glucose 6-phosphate => NADPH + H+ + 6-phospho D-glucono-1,5-lactone  (plastid)
   Genes: GLYMA.16G063200 or GLYMA.08G198300 or GLYMA.18G284600 or GLYMA.19G077300 or GLYMA.07G013800 or GLYMA.02G096800 or GLYMA.19G082300 or GLYMA.19G226700 or GLYMA.08G199000 or GLYMA.03G229400

2577. GLUC1PADENYLTRANS-RXN (GLUC1PADENYLTRANS_RXN_p)
   H+ + ATP + alpha;-D-glucose 1-phosphate => diphosphate + ADP-alpha;-D-glucose  (plastid)
   Genes: GLYMA.01G079600 or GLYMA.07G258500 or GLYMA.17G015600 or GLYMA.03G226100 or GLYMA.02G304500 or GLYMA.12G042400 or GLYMA.14G009300 or GLYMA.04G030300 or GLYMA.19G223100 or GLYMA.06G011700 or GLYMA.11G116600 or GLYMA.04G011900 or GLYMA.06G030400 or GLYMA.14G072500 or GLYMA.17G252500

2578. GLYCOGENSYN_RXN_p
   ADP-alpha;-D-glucose => H+ + ADP + STARCH  (plastid)
   Genes: GLYMA.09G203700 or GLYMA.14G143800 or GLYMA.05G127800 or GLYMA.13G204700 or GLYMA.13G062700 or GLYMA.01G019100 or GLYMA.10G127300 or GLYMA.18G260100 or GLYMA.19G022900 or GLYMA.06G129400 or GLYMA.07G260500 or GLYMA.14G120500 or GLYMA.04G235200 or GLYMA.08G082600 or GLYMA.15G108000

2579. MALTODEXGLUCOSID-RXN (MALTODEXGLUCOSID_RXN_p)
   H2O + STARCH => beta-D-Glucose  (plastid)
   Genes: GLYMA.04G123900 or GLYMA.15G133600 or GLYMA.09G028000 or GLYMA.15G133700 or GLYMA.15G133800 or GLYMA.03G127200 or GLYMA.05G146500 or GLYMA.08G103200 or GLYMA.05G146400 or GLYMA.11G155700

2580. GLUCOKIN-RXN (GLUCOKIN_RXN_p)
   ATP + beta-D-Glucose => H+ + ADP + beta;-D-glucose 6-phosphate  (plastid)
   Genes: GLYMA.05G110500 or GLYMA.17G156200

2581. PHOSPHOGLUCMUT-RXN (PHOSPHOGLUCMUT_RXN_p)
   alpha;-D-glucose 1-phosphate <=> beta;-D-glucose 6-phosphate  (plastid)
   Genes: GLYMA.10G241000 or GLYMA.20G153600

2582. RXN-1827 (RXN_1827_p)
   H2O + 2 STARCH => Maltose  (plastid)
   Genes: GLYMA.08G025500 or GLYMA.01G203400 or GLYMA.09G168300 or GLYMA.05G219200 or GLYMA.13G215000 or GLYMA.13G305300 or GLYMA.18G232400 or GLYMA.12G102900 or GLYMA.15G098100 or GLYMA.05G068000 or GLYMA.01G151800 or GLYMA.17G150100 or GLYMA.09G260100 or GLYMA.06G301500 or GLYMA.09G217000 or GLYMA.12G197100 or GLYMA.13G305200 or GLYMA.11G039400 or GLYMA.16G217900

2583. RXN0-5181 (RXN0_5181_p)
   H2O + 6 STARCH => maltohexaose  (plastid)
   Genes: GLYMA.15G016000 or GLYMA.10G087400 or GLYMA.18G125300 or GLYMA.08G244900 or GLYMA.08G296800 or GLYMA.02G020500 or GLYMA.14G222600 or GLYMA.17G242400

2584. RXN0-5184 (RXN0_5184_p)
   phosphate + STARCH => alpha;-D-glucose 1-phosphate  (plastid)
   Genes: GLYMA.19G028400 or GLYMA.20G026700 or GLYMA.20G029800 or GLYMA.18G067200 or GLYMA.13G057800 or GLYMA.13G235600 or GLYMA.08G334000

2585. RXN-10770 (RXN_10770_p)
   H2O + ADP-alpha;-D-glucose => 2 H+ + AMP + alpha;-D-glucose 1-phosphate  (plastid)
   Genes: GLYMA.05G054900 or GLYMA.05G054800

2586. HYDROHEX-RXN (HYDROHEX_RXN_c)
   (13S)-HPODE => hexanal + (9Z)-12-oxo-dodec-9-enoate  (cytosol)
   Genes: GLYMA.12G191400

2587. LINOLEOYL-RXN (LINOLEOYL_RXN_c)
   H2O + linoleoyl-CoA => H+ + CoA + Linoleate  (cytosol)
   Genes: GLYMA.05G208900 or GLYMA.08G015600

2588. linoleate 13S-lipoxygenase (LIPOXYGENASE_RXN_c)
   oxygen + Linoleate => (13S)-HPODE  (cytosol)
   Genes: GLYMA.08G189100 or GLYMA.13G075900 or GLYMA.20G053700 or GLYMA.07G034800 or GLYMA.13G030300 or GLYMA.13G347600 or GLYMA.20G054100 or GLYMA.07G039900 or GLYMA.19G263300 or GLYMA.20G054000 or GLYMA.11G130200 or GLYMA.16G008700 or GLYMA.07G034900 or GLYMA.12G054700 or GLYMA.13G239000 or GLYMA.15G074300 or GLYMA.08G102900 or GLYMA.07G196800 or GLYMA.11G197500 or GLYMA.U039300 or GLYMA.03G264300 or GLYMA.11G130300

2589. RXN-8495 (RXN_8495_c)
   oxygen + Linoleate => (9S)-HPODE  (cytosol)
   Genes: GLYMA.07G006700 or GLYMA.20G234400 or GLYMA.08G189700 or GLYMA.08G189800 or GLYMA.08G189500 or GLYMA.15G233300 or GLYMA.08G189300 or GLYMA.05G098600 or GLYMA.08G189400 or GLYMA.04G105900 or GLYMA.15G026400 or GLYMA.20G144600 or GLYMA.07G007100 or GLYMA.07G006900 or GLYMA.13G347700 or GLYMA.16G096200 or GLYMA.03G091000 or GLYMA.07G006800 or GLYMA.08G189200 or GLYMA.13G347500 or GLYMA.10G249100 or GLYMA.08G189600 or GLYMA.13G347800 or GLYMA.10G153900 or GLYMA.16G082600 or GLYMA.14G173500 or GLYMA.15G026300 or GLYMA.15G026500 or GLYMA.07G007000 or GLYMA.04G105500 or GLYMA.03G237300 or GLYMA.07G034800 or GLYMA.07G034900 or GLYMA.07G177800 or GLYMA.08G189100

2590. RXN-8496 (RXN_8496_c)
   (9S)-HPODE => H2O + colneleate  (cytosol)
   Genes: GLYMA.12G047600

2591. RXN-8499 (RXN_8499_c)
   (9S)-HPODE => H2O + 9,10-epoxy-10,12Z-octadecadienoate  (cytosol)
   Genes: GLYMA.07G162900 or GLYMA.11G122700

2592. RXN-8501 (RXN_8501_c)
   H2O + 9,10-epoxy-10,12Z-octadecadienoate => alpha;-ketol  (cytosol)

2593. RXN-9673 (RXN_9673_c)
   CoA + Linoleate + ATP => diphosphate + AMP + linoleoyl-CoA  (cytosol)
   Genes: GLYMA.11G017900 or GLYMA.01G225200 or GLYMA.05G216600 or GLYMA.10G010800 or GLYMA.13G010100 or GLYMA.12G146300 or GLYMA.03G221400 or GLYMA.11G122500 or GLYMA.20G060100 or GLYMA.19G059400 or GLYMA.14G149700 or GLYMA.13G079900 or GLYMA.07G161900 or GLYMA.07G116200 or GLYMA.12G047400 or GLYMA.03G092900 or GLYMA.08G022400 or GLYMA.06G112900 or GLYMA.20G143900 or GLYMA.20G060300 or GLYMA.19G218300 or GLYMA.15G220900 or GLYMA.20G007900 or GLYMA.05G087900 or GLYMA.02G010300 or GLYMA.10G249700 or GLYMA.10G092900

2594. RXN-9703 (RXN_9703_NADP_c)
   H+ + NADPH + oxygen + Linoleate => NADP+ + H2O + (+)-vernolate  (cytosol)
   Genes: GLYMA.09G215600 or GLYMA.17G015400 or GLYMA.12G013700 or GLYMA.20G018600 or GLYMA.07G258800 or GLYMA.20G018800 or GLYMA.07G220400 or GLYMA.20G188000 or GLYMA.10G202400 or GLYMA.20G018900 or GLYMA.07G220500 or GLYMA.07G220300 or GLYMA.09G223200

2595. RXN-9703 (RXN_9703_NAD_c)
   H+ + NADH + oxygen + Linoleate => NAD + H2O + (+)-vernolate  (cytosol)
   Genes: GLYMA.09G215600 or GLYMA.17G015400 or GLYMA.12G013700 or GLYMA.20G018600 or GLYMA.07G258800 or GLYMA.20G018800 or GLYMA.07G220400 or GLYMA.20G188000 or GLYMA.10G202400 or GLYMA.20G018900 or GLYMA.07G220500 or GLYMA.07G220300 or GLYMA.09G223200

2596. LYSDECARBOX-RXN (LYSDECARBOX_RXN_c)
   H+ + L-lysine => CO2 + cadaverine  (cytosol)

2597. LYSINE-N-ACETYLTRANSFERASE-RXN (LYSINE_N_ACETYLTRANSFERASE_RXN_c)
   L-lysine + acetyl phosphate => H+ + phosphate + N6-acetyl-L-lysine  (cytosol)
   Genes: GLYMA.03G140200

2598. PMPOXI-RXN (PMPOXI_RXN_c)
   oxygen + H2O + pyridoxamine 5'-phosphate => hydrogen peroxide + pyridoxal 5'-phosphate + ammonium  (cytosol)
   Genes: GLYMA.06G095500 or GLYMA.16G023100 or GLYMA.04G093600

2599. PNKIN-RXN (PNKIN_RXN_c)
   ATP + pyridoxine => H+ + ADP + pyridoxine 5'-phosphate  (cytosol)
   Genes: GLYMA.11G218700 or GLYMA.18G038600

2600. PNPOXI-RXN (PNPOXI_RXN_c)
   oxygen + pyridoxine 5'-phosphate => hydrogen peroxide + pyridoxal 5'-phosphate  (cytosol)
   Genes: GLYMA.06G095500 or GLYMA.16G023100 or GLYMA.04G093600

2601. RXN-14181 (RXN_14181_c)
   H2O + pyridoxine 5'-phosphate => phosphate + pyridoxine  (cytosol)

2602. PYRAMKIN-RXN (PYRAMKIN_RXN_c)
   ATP + pyridoxamine => H+ + ADP + pyridoxamine 5'-phosphate  (cytosol)
   Genes: GLYMA.11G218700 or GLYMA.18G038600

2603. RXN-14046 (RXN_14046_c)
   H2O + pyridoxamine 5'-phosphate => phosphate + pyridoxamine  (cytosol)

2604. RXN-11325 (RXN_11325_c)
   H+ + NADPH + oxygen + decanoate => NADP+ + H2O + omega;-hydroxycaprate  (cytosol)

2605. pyrethrin I synthase (RXN_12678_c)
   (1R,3R)-chrysanthemoyl CoA + (S)-pyrethrolone => CoA + pyrethrin I  (cytosol)
   Genes: GLYMA.15G183000 or GLYMA.15G182900 or GLYMA.09G074000 or GLYMA.11G209900 or GLYMA.19G262900 or GLYMA.03G193600 or GLYMA.09G073800 or GLYMA.19G262800 or GLYMA.19G193500 or GLYMA.16G066900

2606. pyrethrin I hydrolase (RXN_13467_c)
   H2O + pyrethrin I => H+ + (S)-pyrethrolone + (1R)-trans-chrysanthemate  (cytosol)
   Genes: GLYMA.15G183000 or GLYMA.15G182900 or GLYMA.09G074000 or GLYMA.11G209900 or GLYMA.19G262900 or GLYMA.03G193600 or GLYMA.09G073800 or GLYMA.19G262800 or GLYMA.19G193500 or GLYMA.16G066900

2607. RXN-13614 (RXN_13614_c)
   CoA + ATP + decanoate => diphosphate + AMP + decanoyl-CoA  (cytosol)

2608. decanoyl-CoA hydrolase (RXN_9628_c)
   H2O + decanoyl-CoA => H+ + CoA + decanoate  (cytosol)

2609. delphinidin 3-glucoside rhamnosyltransferase (RXN_15350_c)
   UDP-L-rhamnose + delphinidin-3-O-beta;-D-glucoside => H+ + UDP + delphinidin 3-O-rutinoside  (cytosol)

2610. delphinidin 3-rutinoside 7-glucosyltransferase (RXN_15351_c)
   delphinidin 3-O-rutinoside + 1-O-4-hydroxybenzoyl-beta;-D-glucose => H+ + 4-hydroxybenzoate + delphinidin 3-O-rutinoside-7-O-glucoside  (cytosol)

2611. delphinidin3-rutinoside 7-glucoside acyltransferase (RXN_15352_c)
   delphinidin 3-O-rutinoside-7-O-glucoside + 1-O-4-hydroxybenzoyl-beta;-D-glucose => beta;-D-glucose + delphinidin 3-O-rutinoside-7-O-(6-O-(p-hydroxybenzoyl)-glucoside)  (cytosol)
   Genes: GLYMA.20G043400 or GLYMA.13G075200

2612. delphinidin 3-rutinoside 7-p-hydroxybenzoyl-(glucosyl)-glucosyltransferase (RXN_15353_c)
   1-O-4-hydroxybenzoyl-beta;-D-glucose + delphinidin 3-O-rutinoside-7-O-(6-O-(p-hydroxybenzoyl)-glucoside) => H+ + 4-hydroxybenzoate + delphinidin 3-O-rutinoside-7-O-(6-O-(4-O-(glucosyl)-oxybenzoyl)-glucoside)  (cytosol)

2613. delphinidin 3-O-rutinoside-7-O-(6-O-(4-O-(glucosyl)-oxybenzoyl)-glucoside acyltransferase (RXN_15354_c)
   1-O-4-hydroxybenzoyl-beta;-D-glucose + delphinidin 3-O-rutinoside-7-O-(6-O-(4-O-(glucosyl)-oxybenzoyl)-glucoside) => beta;-D-glucose + violdelphin  (cytosol)
   Genes: GLYMA.20G043400 or GLYMA.13G075200

2614. RXN-5481 (RXN_5481_c)
   H+ + NADPH + UDP-4-dehydro-6-deoxy-D-glucose => NADP+ + UDP-L-rhamnose  (cytosol)
   Genes: GLYMA.05G050500 or GLYMA.01G215400 or GLYMA.17G132500

2615. RXN-6742 (RXN_6742_c)
   S-adenosyl-L-methionine + chavicol => H+ + S-adenosyl-L-homocysteine + methylchavicol  (cytosol)

2616. RXN-7062 (RXN_7062_c)
   UDP-alpha;-D-glucose + curcumin => H+ + UDP + curcumin monoglucoside  (cytosol)
   Genes: GLYMA.02G105200

2617. RXN-7063 (RXN_7063_c)
   UDP-alpha;-D-glucose + curcumin monoglucoside => H+ + UDP + curcumin diglucoside  (cytosol)
   Genes: GLYMA.02G105200

2618. RXN-7065 (RXN_7065_c)
   UDP-alpha;-D-glucose + curcumin diglucoside => H+ + UDP + curcumin 4'-O-beta;-D-gentiobiosyl 4''-O-beta;-D-glucoside  (cytosol)

2619. RXN-7067 (RXN_7067_c)
   UDP-alpha;-D-glucose + curcumin 4'-O-beta;-D-gentiobiosyl 4''-O-beta;-D-glucoside => H+ + UDP + curcumin 4',4''-O-beta;-D-digentiobioside  (cytosol)

2620. RXN-7064 (RXN_7064_c)
   UDP-alpha;-D-glucose + curcumin monoglucoside => H+ + UDP + curcumin 4'-O-beta;-D-gentiobioside  (cytosol)

2621. RXN-7066 (RXN_7066_c)
   UDP-alpha;-D-glucose + curcumin 4'-O-beta;-D-gentiobioside => H+ + UDP + curcumin 4'-O-beta;-D-gentiobiosyl 4''-O-beta;-D-glucoside  (cytosol)

2622. RXN-7569 (RXN_7569_c)
   S-adenosyl-L-methionine + demethylphylloquinol => H+ + S-adenosyl-L-homocysteine + phylloquinol  (cytosol)
   Genes: GLYMA.12G220600 or GLYMA.06G249400 or GLYMA.12G148500 or GLYMA.01G028200 or GLYMA.02G037000

2623. RXN-7598 (RXN_7598_c)
   S-adenosyl-L-methionine + 7-methylxanthine => H+ + S-adenosyl-L-homocysteine + theobromine  (cytosol)
   Genes: GLYMA.01G063100 or GLYMA.02G121000 or GLYMA.09G253800 or GLYMA.04G108800

2624. RXN-7815 (RXN_7815_c)
   UDP-alpha;-D-glucose + delphinidin => UDP + delphinidin-3-O-beta;-D-glucoside  (cytosol)

2625. RXN-8178 (RXN_8178_c)
   UDP-alpha;-D-glucose + delphinidin-3-O-beta;-D-glucoside => H+ + UDP + delphinidin 3-O-sophoroside  (cytosol)
   Genes: GLYMA.12G131900 or GLYMA.12G132500 or GLYMA.13G289100 or GLYMA.13G289200 or GLYMA.12G120200 or GLYMA.12G212700 or GLYMA.18G085800 or GLYMA.12G212600 or GLYMA.13G254700 or GLYMA.06G285700 or GLYMA.13G289000 or GLYMA.08G332500

2626. delphinidin 3-O-glucoside 5-O-glucosyltransferase (RXN_8228_c)
   UDP-alpha;-D-glucose + delphinidin-3-O-beta;-D-glucoside => H+ + UDP + delphinidin 3,5-di-O-beta;-D-glucoside  (cytosol)

2627. RXN-8231 (RXN_8231_c)
   UDP-alpha;-D-glucose + delphinidin 3,5-di-O-beta;-D-glucoside => H+ + UDP + delphinidin 3,3',5-tri-O-beta;-D-glucoside  (cytosol)

2628. RXN-8238 (RXN_8238_c)
   S-adenosyl-L-methionine + norbixin => S-adenosyl-L-homocysteine + bixin  (cytosol)
   Genes: GLYMA.03G041900

2629. RXN-8239 (RXN_8239_c)
   S-adenosyl-L-methionine + bixin => S-adenosyl-L-homocysteine + bixin dimethyl ester  (cytosol)
   Genes: GLYMA.03G041900

2630. RXN-8266 (RXN_8266_c)
   UDP-alpha;-D-glucose + kaempferol-3-rhamnoside => UDP + kaempferol 3-O-rhamnoside-7-O-glucoside  (cytosol)
   Genes: GLYMA.03G187300 or GLYMA.03G187100 or GLYMA.01G099400 or GLYMA.03G187600

2631. RXN-8268 (RXN_8268_c)
   UDP-alpha;-D-glucose + quercetin 3-O-rhamnoside => UDP + quercetin 3-O-rhamnoside-7-O-glucoside  (cytosol)
   Genes: GLYMA.03G187300 or GLYMA.03G187100 or GLYMA.01G099400 or GLYMA.03G187600

2632. RXN-8354 (RXN_8354_c)
   UDP-alpha;-D-glucose + 6-hydroxyflavone => H+ + UDP + 6-O-beta;-D-glucosyl-6-hydroxyflavone  (cytosol)
   Genes: GLYMA.03G187300 or GLYMA.03G187100 or GLYMA.01G099400 or GLYMA.03G187600

2633. RXN-8355 (RXN_8355_c)
   UDP-alpha;-D-glucose + 7-hydroxyflavone => H+ + UDP + 7-O-beta;-D-glucosyl-7-hydroxyflavone  (cytosol)
   Genes: GLYMA.03G187300 or GLYMA.03G187100 or GLYMA.01G099400 or GLYMA.03G187600

2634. crocetin glucosyltransferase (RXN_8471_c)
   UDP-alpha;-D-glucose + crocetin => UDP + beta;-D-glucosyl crocetin  (cytosol)
   Genes: GLYMA.08G107500 or GLYMA.18G003100 or GLYMA.05G150600 or GLYMA.05G150700 or GLYMA.08G107600

2635. crocetin glucosyltransferase (RXN_8473_c)
   UDP-alpha;-D-glucose + beta;-D-glucosyl crocetin => UDP + bis(beta;-D-glucosyl) crocetin  (cytosol)
   Genes: GLYMA.08G107500 or GLYMA.18G003100 or GLYMA.05G150600 or GLYMA.05G150700 or GLYMA.08G107600

2636. gentiobiosyl crocetin glucosyltransferase (RXN_8475_c)
   UDP-alpha;-D-glucose + beta;-D-gentiobiosyl crocetin => UDP + beta;-D-gentiobiosyl beta;-D-glucosyl crocetin  (cytosol)
   Genes: GLYMA.08G107500 or GLYMA.18G003100 or GLYMA.05G150600 or GLYMA.05G150700 or GLYMA.08G107600

2637. precorrin-1 C-methyltransferase (RXN_8675_c)
   S-adenosyl-L-methionine + precorrin-1 => S-adenosyl-L-homocysteine + precorrin-2  (cytosol)
   Genes: GLYMA.15G270200 or GLYMA.08G150800

2638. RXN-8700 (RXN_8700_c)
   S-adenosyl-L-methionine + (S)-reticuline => H+ + S-adenosyl-L-homocysteine + (S)-laudanine  (cytosol)

2639. orcinol O-methyltransferase (RXN_9017_c)
   S-adenosyl-L-methionine + orcinol => H+ + S-adenosyl-L-homocysteine + 3-methoxy-5-hydroxytoluene  (cytosol)
   Genes: GLYMA.14G201000 or GLYMA.12G119600 or GLYMA.06G286700 or GLYMA.06G286600 or GLYMA.02G233100 or GLYMA.14G200700 or GLYMA.14G201100 or GLYMA.14G200900 or GLYMA.14G200800 or GLYMA.06G286200

2640. 3-methoxy-5-hydroxytoluene Omethyltransferase (RXN_9018_c)
   S-adenosyl-L-methionine + 3-methoxy-5-hydroxytoluene => H+ + S-adenosyl-L-homocysteine + 3,5-dimethoxytoluene  (cytosol)
   Genes: GLYMA.06G286700 or GLYMA.06G286600 or GLYMA.02G233100 or GLYMA.14G200700 or GLYMA.14G201100 or GLYMA.14G200900 or GLYMA.14G200800 or GLYMA.06G286200

2641. 3,5-dihydroxyanisole  O-methyltransferase (RXN_9021_c)
   S-adenosyl-L-methionine + 3,5-dihydroxyanisole => H+ + S-adenosyl-L-homocysteine + 3,5-dimethoxyphenol  (cytosol)
   Genes: GLYMA.14G201000 or GLYMA.12G119600 or GLYMA.16G196400 or GLYMA.13G091900 or GLYMA.09G143600 or GLYMA.10G238000 or GLYMA.17G068400 or GLYMA.20G156600 or GLYMA.12G109800 or GLYMA.14G200700 or GLYMA.06G286200 or GLYMA.06G295700 or GLYMA.11G256500 or GLYMA.06G286700 or GLYMA.14G201100 or GLYMA.06G286600 or GLYMA.14G200800 or GLYMA.14G200900 or GLYMA.02G233100

2642. 3,5-dimethoxyphenol O-methyltransferase (RXN_9022_c)
   S-adenosyl-L-methionine + 3,5-dimethoxyphenol => H+ + S-adenosyl-L-homocysteine + 1,3,5-trimethoxybenzene  (cytosol)
   Genes: GLYMA.16G196400 or GLYMA.13G091900 or GLYMA.09G143600 or GLYMA.10G238000 or GLYMA.17G068400 or GLYMA.20G156600 or GLYMA.12G109800 or GLYMA.14G200700 or GLYMA.06G286200 or GLYMA.06G295700 or GLYMA.11G256500 or GLYMA.06G286700 or GLYMA.14G201100 or GLYMA.06G286600 or GLYMA.14G200800 or GLYMA.14G200900 or GLYMA.02G233100

2643. RXN-9225 (RXN_9225_c)
   S-adenosyl-L-methionine + 3-(all-trans-heptaprenyl)benzene-1,2-diol => H+ + S-adenosyl-L-homocysteine + 2-methoxy-6-(all-trans-heptaprenyl)phenol  (cytosol)

2644. 3-demethylubiquinone-7 3-O-methyltransferase (RXN_9229_c)
   S-adenosyl-L-methionine + 3-demethylubiquinol-7 => H+ + S-adenosyl-L-homocysteine + ubiquinol-7  (cytosol)

2645. RXN-9233 (RXN_9233_c)
   S-adenosyl-L-methionine + 3-(all-trans-decaprenyl)benzene-1,2-diol => H+ + S-adenosyl-L-homocysteine + 2-methoxy-6-(all-trans-decaprenyl)phenol  (cytosol)

2646. 3-demethylubiquinone-10 3-O-methyltransferase (RXN_9237_c)
   S-adenosyl-L-methionine + 3-demethylubiquinol-10 => H+ + S-adenosyl-L-homocysteine + ubiquinol-10  (cytosol)

2647. RXN-9240 (RXN_9240_c)
   S-adenosyl-L-methionine + 3-(all-trans-nonaprenyl)benzene-1,2-diol => H+ + S-adenosyl-L-homocysteine + 2-methoxy-6-(all-trans-nonaprenyl)phenol  (cytosol)

2648. octaprenyldihydroxybenzoate methyltransferase (RXN_9280_c)
   S-adenosyl-L-methionine + 3,4-dihydroxy-5-all-trans-octaprenylbenzoate => H+ + S-adenosyl-L-homocysteine + 3-methoxy-4-hydroxy-5-all-trans-octaprenylbenzoate  (cytosol)

2649. nonaprenyldihydroxybenzoate methyltransferase (RXN_9281_c)
   S-adenosyl-L-methionine + 3,4-dihydroxy-5-all-trans-nonaprenylbenzoate => H+ + S-adenosyl-L-homocysteine + 3-methoxy-4-hydroxy-5-all-trans-nonaprenylbenzoate  (cytosol)

2650. decaprenyldihydroxybenzoate methyltransferase (RXN_9282_c)
   S-adenosyl-L-methionine + 3,4-dihydroxy-5-all-trans-decaprenylbenzoate => H+ + S-adenosyl-L-homocysteine + 3-methoxy-4-hydroxy-5-all-trans-decaprenylbenzoate  (cytosol)

2651. heptaprenyldihydroxybenzoate methyltransferase (RXN_9287_c)
   S-adenosyl-L-methionine + 3,4-dihydroxy-5-all-trans-heptaprenylbenzoate => H+ + S-adenosyl-L-homocysteine + 3-methoxy-4-hydroxy-5-all-trans-heptaprenylbenzoate  (cytosol)

2652. RXN-9372 (RXN_9372_c)
   UDP-alpha;-D-glucose + 7-deoxyloganetate => H+ + UDP + 7-deoxyloganate  (cytosol)
   Genes: GLYMA.01G022300 or GLYMA.04G109400 or GLYMA.04G109200 or GLYMA.18G266100 or GLYMA.04G109800 or GLYMA.08G244800 or GLYMA.04G109000 or GLYMA.01G021900 or GLYMA.01G021700

2653. trans-2,3-stearoyl-CoA-reductase (NADPH, B-specific) (RXN_9546_c)
   NADP+ + stearoyl-CoA => H+ + NADPH + trans-octadec-2-enoyl-CoA  (cytosol)

2654. RXN-95 (RXN_95_c)
   UDP-alpha;-D-glucose + dihydroconiferyl alcohol => H+ + UDP + dihydroconiferyl alcohol glucoside  (cytosol)

2655. Stearoyl-CoA hydrolase (RXN_9624_c)
   H2O + stearoyl-CoA => H+ + CoA + stearate  (cytosol)
   Genes: GLYMA.18G232000 or GLYMA.18G232200 or GLYMA.09G260200 or GLYMA.03G009800 or GLYMA.07G071300 or GLYMA.18G232300 or GLYMA.18G232100

2656. Stearate_ACT_c
   CoA + ATP + stearate => diphosphate + AMP + stearoyl-CoA  (cytosol)

2657. RXN3O-178 (RXN3O_178_c)
   S-adenosyl-L-methionine + zymosterol => H+ + S-adenosyl-L-homocysteine + fecosterol  (cytosol)
   Genes: GLYMA.12G009300 or GLYMA.10G090500 or GLYMA.12G009200 or GLYMA.15G276300 or GLYMA.01G149300 or GLYMA.14G057100 or GLYMA.11G072300 or GLYMA.16G074700 or GLYMA.08G362000 or GLYMA.09G019000 or GLYMA.16G074800 or GLYMA.16G105300 or GLYMA.09G280600 or GLYMA.02G263500 or GLYMA.09G213100

2658. RXNQT-4324 (RXNQT_4324_c)
   UDP-alpha;-D-glucose + 5-methylthiopentylhydroximate => H+ + UDP + 4-methylthiobutyldesulfoglucosinolate  (cytosol)
   Genes: GLYMA.01G036000 or GLYMA.02G029900

2659. RXNQT-4325 (RXNQT_4325_c)
   UDP-alpha;-D-glucose + 6-methylthiohexylhydroximate => H+ + UDP + 5-methylthiopentyldesulfoglucosinolate  (cytosol)
   Genes: GLYMA.01G036000 or GLYMA.02G029900

2660. RXNQT-4326 (RXNQT_4326_c)
   UDP-alpha;-D-glucose + 7-methylthioheptylhydroximate => H+ + UDP + 6-methylthiohexyldesulfoglucosinolate  (cytosol)
   Genes: GLYMA.01G036000 or GLYMA.02G029900

2661. RXNQT-4327 (RXNQT_4327_c)
   UDP-alpha;-D-glucose + 8-methylthiooctylhydroximate => H+ + UDP + 7-methylthioheptyldesulfoglucosinolate  (cytosol)
   Genes: GLYMA.01G036000 or GLYMA.02G029900

2662. RXNQT-4328 (RXNQT_4328_c)
   UDP-alpha;-D-glucose + 9-methylthiononylhydroximate => H+ + UDP + 8-methylthiooctyldesulfoglucosinolate  (cytosol)
   Genes: GLYMA.01G036000 or GLYMA.02G029900

2663. RXNQT-4398 (RXNQT_4398_c)
   UDP-alpha;-D-glucose + castasterone => H+ + UDP + castasterone-23-O-glucoside  (cytosol)
   Genes: GLYMA.19G187400 or GLYMA.18G274400 or GLYMA.03G187200 or GLYMA.19G187700 or GLYMA.10G062600 or GLYMA.19G187000 or GLYMA.03G187400 or GLYMA.19G187500 or GLYMA.19G187100 or GLYMA.10G062300 or GLYMA.16G073900

2664. SAMDECARB-RXN (SAMDECARB_RXN_c)
   H+ + S-adenosyl-L-methionine => CO2 + S-adenosyl 3-(methylthio)propylamine  (cytosol)
   Genes: GLYMA.13G211700 or GLYMA.15G101000 or GLYMA.01G071300 or GLYMA.02G128000 or GLYMA.18G278800 or GLYMA.17G070500 or GLYMA.08G255800 or GLYMA.17G020300 or GLYMA.07G254000

2665. TOCOPHEROL-O-METHYLTRANSFERASE-RXN (TOCOPHEROL_O_METHYLTRANSFERASE_RXN_c)
   S-adenosyl-L-methionine + gamma;-tocopherol => H+ + S-adenosyl-L-homocysteine + alpha;-tocopherol  (cytosol)
   Genes: GLYMA.06G283500 or GLYMA.04G243900 or GLYMA.12G014200 or GLYMA.09G222800 or GLYMA.12G014300

2666. UDP-GLUCOSE-46-DEHYDRATASE-RXN (UDP_GLUCOSE_46_DEHYDRATASE_RXN_c)
   UDP-alpha;-D-glucose => H2O + UDP-4-dehydro-6-deoxy-D-glucose  (cytosol)
   Genes: GLYMA.12G234300 or GLYMA.13G264500 or GLYMA.08G309800 or GLYMA.14G136400 or GLYMA.15G210300 or GLYMA.08G148100 or GLYMA.18G106300 or GLYMA.17G196900 or GLYMA.05G061100

2667. UGD-RXN (UGD_RXN_c)
   2 NAD + H2O + UDP-alpha;-D-glucose => 3 H+ + 2 NADH + UDP-alpha;-D-glucuronate  (cytosol)
   Genes: GLYMA.01G057100 or GLYMA.13G057700 or GLYMA.02G115400 or GLYMA.20G026400 or GLYMA.05G022600 or GLYMA.17G077000 or GLYMA.08G243000 or GLYMA.14G115200 or GLYMA.18G265100 or GLYMA.19G028500

2668. uroporphyrinogen-III C-methyltransferase (UROPORIIIMETHYLTRANSA_RXN_c)
   S-adenosyl-L-methionine + uroporphyrinogen-III => H+ + S-adenosyl-L-homocysteine + precorrin-1  (cytosol)
   Genes: GLYMA.15G270200 or GLYMA.08G150800